Unassigned in Bacteroides sp 3 1 19
Subsystem of AGORA2 Bacteroides sp 3 1 19, a genome-scale metabolic model of Bacteroides sp 3 1 19, version 2.01. It holds 4 reactions and 5 genes.

1. Oxaloacetate Decarboxylase, EC 1.1.1.38, 1.1.1.40, 4.1.1.-, 4.1.1.3
   H+ + Oxaloacetate → CO2 + Pyruvate  (cytosol)
   Genes: 469592.4.peg.1280 or (469592.4.peg.3117 and 469592.4.peg.3119)

2. ATP:(R)-Glycerate 3-Phosphotransferase Ec:2.7.1.31
   ATP + D-glycerate → 3-Phospho-D-glycerate + ADP + H+  (cytosol)
   Genes: 469592.4.peg.990

3. Isocitrate:NADP+ Oxidoreductase (Decarboxylating) Ec:1.1.1.42
   Isocitrate + NADP+ ⇌ oxalatosuccinate(3-) + H+ + NADPH  (cytosol)
   Genes: 469592.4.peg.1849

4. Oxalosuccinate:NADP+ Oxidoreductase (Decarboxylating) Ec:1.1.1.42
   oxalatosuccinate(3-) + H+ → 2-Oxoglutarate + CO2  (cytosol)
   Genes: 469592.4.peg.1849